One subsystem of E. coli iJR904 (bioasp/meneco-pp), a genome-scale metabolic model of an organism or community that the file does not name: 20 reactions.
The model file names no subsystems; reactions are grouped by the subsystem or pathway that their identifiers have in BiGG, VMH, KEGG or MetaCyc, so a group may be only a fragment of its pathway.

- ala-L + ATP C10H12N5O13P3 + TRNA(Ala) => Diphosphate + AMP C10H12N5O7P + L-Alanyl-tRNA(Ala) in the cytosol. Alanyl-tRNA synthetase (EC 6.1.1.7), no gene assigned.
- arg-L + ATP C10H12N5O13P3 + TRNA(Arg) => L-Arginyl-tRNA(Arg) + Diphosphate + AMP C10H12N5O7P in the cytosol. Arginyl-tRNA synthetase (EC 6.1.1.19), no gene assigned.
- asn-L + ATP C10H12N5O13P3 + TRNA Asn C10H17O10PR2 => L-Asparaginyl-tRNA(Asn) + Diphosphate + AMP C10H12N5O7P in the cytosol. Asparaginyl-tRNA synthetase (EC 6.1.1.22), no gene assigned.
- ATP C10H12N5O13P3 + cys-L + TRNA(Cys) => Diphosphate + AMP C10H12N5O7P + L-Cysteinyl-tRNA(Cys) in the cytosol. Cysteinyl-tRNA synthetase (EC 6.1.1.15, 6.1.1.16), no gene assigned.
- ATP C10H12N5O13P3 + gln-L + TRNA(Gln) => L-Glutaminyl-tRNA(Gln) + Diphosphate + AMP C10H12N5O7P in the cytosol. Glutaminyl-tRNA synthetase (EC 6.1.1.18), no gene assigned.
- ATP C10H12N5O13P3 + Glycine + TRNA(Gly) => Glycyl-tRNA(Gly) + Diphosphate + AMP C10H12N5O7P in the cytosol. Glycyl-tRNA synthetase (EC 6.1.1.14), no gene assigned.
- ATP C10H12N5O13P3 + his-L + TRNA(His) => L-Histidyl-tRNA(His) + Diphosphate + AMP C10H12N5O7P in the cytosol. Histidyl-tRNA synthetase (EC 6.1.1.21), no gene assigned.
- ATP C10H12N5O13P3 + ile-L + TRNA(Ile) => Diphosphate + AMP C10H12N5O7P + L-Isoleucyl-tRNA(Ile) in the cytosol. Isoleucyl-tRNA synthetase (EC 6.1.1.5), no gene assigned.
- ATP C10H12N5O13P3 + leu-L + TRNA(Leu) => Diphosphate + L-Leucyl-tRNA(Leu) + AMP C10H12N5O7P in the cytosol. Leucyl-tRNA synthetase (EC 6.1.1.4), no gene assigned.
- ATP C10H12N5O13P3 + lys-L + TRNA(Lys) => L-Lysine-tRNA (Lys) + Diphosphate + AMP C10H12N5O7P in the cytosol. Lysyl-tRNA synthetase (EC 6.1.1.6), no gene assigned.
- ATP C10H12N5O13P3 + met-L + TRNA(Met) => L-Methionyl-tRNA (Met) + Diphosphate + AMP C10H12N5O7P in the cytosol. Methionyl-tRNA synthetase (EC 6.1.1.10), no gene assigned.
- 10-Formyltetrahydrofolate + L-Methionyl-tRNA (Met) => H+ + N-Formylmethionyl-tRNA + 5,6,7,8-Tetrahydrofolate in the cytosol. Methionyl-tRNA formyltransferase (EC 2.1.2.9), no gene assigned.
- ATP C10H12N5O13P3 + phe-L + TRNA(Phe) => L-Phenylalanyl-tRNA(Phe) + Diphosphate + AMP C10H12N5O7P in the cytosol. Phenylalanyl-tRNA synthetase (EC 6.1.1.20), no gene assigned.
- ATP C10H12N5O13P3 + pro-L + TRNA(Pro) => L-Prolyl-tRNA(Pro) + Diphosphate + AMP C10H12N5O7P in the cytosol. Prolyl-tRNA synthetase (EC 6.1.1.15), no gene assigned.
- Selenophosphate => H+ + L-Selenocysteinyl-tRNA(Sec) + Phosphate in the cytosol. Selenocysteine synthase (EC 2.9.1.1), no gene assigned.
- ATP C10H12N5O13P3 + ser-L + TRNA(Ser) => L-Seryl-tRNA(Ser) + Diphosphate + AMP C10H12N5O7P in the cytosol. Seryl-tRNA synthetase (EC 6.1.1.11), no gene assigned.
- ATP C10H12N5O13P3 + ser-L + TRNA(SeCys) => Diphosphate + AMP C10H12N5O7P in the cytosol. Seryl-tRNA synthetase (selenocystein) (EC 6.1.1.11), no gene assigned.
- ATP C10H12N5O13P3 + thr-L + TRNA(Thr) => L-Threonyl-tRNA(Thr) + Diphosphate + AMP C10H12N5O7P in the cytosol. Threonyl-tRNA synthetase (EC 6.1.1.3), no gene assigned.
- ATP C10H12N5O13P3 + TRNA(Trp) + trp-L => L-Tryptophanyl-tRNA(Trp) + Diphosphate + AMP C10H12N5O7P in the cytosol. Tryptophanyl-tRNA synthetase (EC 6.1.1.2), no gene assigned.
- ATP C10H12N5O13P3 + TRNA(Val) + val-L => L-Valyl-tRNA(Val) + Diphosphate + AMP C10H12N5O7P in the cytosol. Valyl-tRNA synthetase (EC 6.1.1.9), no gene assigned.

Subsystem: tRNA charging